One subsystem of 2013777.0 (lanl/friendlyNets), a genome-scale metabolic model of Firmicutes bacterium HGW-Firmicutes-16: 3 reactions and 9 genes.
The model file names no subsystems; reactions are grouped by the subsystem or pathway that their identifiers have in BiGG, VMH, KEGG or MetaCyc, so a group may be only a fragment of its pathway.

1. Sedoheptulose 1,7-bisphosphate D-glyceraldehyde-3-phosphate-lyase, EC 4.1.2.-, 4.1.2.13
   Sedoheptulose 1,7-bisphosphate ⇌ D-Erythrose4-phosphate + Glycerone-phosphate  (cytosol)
   Genes: PKM73848.1

2. D-Fructose 6-phosphate:D-glyceraldehyde-3-phosphate glycolaldehyde transferase, EC 2.2.1.1
   D-fructose-6-phosphate + Glyceraldehyde3-phosphate ⇌ D-Xylulose5-phosphate + D-Erythrose4-phosphate  (cytosol)
   Genes: PKM72221.1 or PKM73627.1 or PKM72772.1 or PKM73568.1 or PKM72773.1 or PKM72222.1

3. D-fructose-6-phosphate D-erythrose-4-phosphate-lyase (adding phosphate; acetyl-phosphate-forming), EC 4.1.2.22
   Phosphate + D-fructose-6-phosphate → H2O + Acetylphosphate + D-Erythrose4-phosphate  (cytosol)
   Genes: PKM73184.1 or PKM71770.1

Genes: PKM73848.1, PKM73184.1, PKM71770.1, PKM72221.1, PKM73627.1, PKM72772.1, PKM73568.1, PKM72773.1, PKM72222.1

Subsystem: Carbon fixation in photosynthetic organisms